De Novo Triacylglycerol Biosynthesis TG(22:1(13Z)/22:5(4Z,7Z,10Z,13Z,16Z)/22:5(4Z,7Z,10Z,13Z,16Z)) (SMP0092326, PW093347)

Organism: Rattus norvegicus
Category: Metabolic

Summary
A triglyceride (TG, triacylglycerol, TAG, or triacylglyceride) is an ester derived from glycerol and three fatty acids. Triglycerides are the main constituents of body fat in humans and other animals, as well as vegetable fat. They are also present in the blood to enable the bidirectional transference of adipose fat and blood glucose from the liver, and are a major component of human skin oils (Wikipedia). De novo biosynthesis of triglycerides is also known as the phosphatidic acid pathway, and it is mainly associated with the liver and adipose tissue. All membrane-localized enzymes are coloured dark green in the image. First, dihydroxyacetone phosphate (or glycerone phosphate) from glycolysis is used by the cytosolic enzyme glycerol-3-phosphate dehydrogenase [NAD(+)] to synthesize sn-glycerol 3-phosphate. Second, the mitochondrial outer membrane enzyme glycerol-3-phosphate acyltransferase esterifies an acyl-group to the sn-1 position of sn-glycerol 3-phosphate to form 1-acyl-sn-glycerol 3-phosphate (lysophosphatidic acid or LPA). The next three steps are localized to the endoplasmic reticulum membrane. The enzyme 1-acyl-sn-glycerol-3-phosphate acyltransferase converts LPA into phosphatidic acid (1,2-diacyl-sn-glycerol 3-phosphate) by esterifying an acyl-group to the sn-2 position of the glycerol backbone. Next, magnesium-dependent phosphatidate phosphatase catalyzes the conversion of phosphatidic acid into diacylglycerol. Last, the enzyme diacylglycerol O-acyltransferase synthesizes triacylglycerol from diacylglycerol and a fatty acyl-CoA.

Reactions
1. NADH + Dihydroxyacetone phosphate + Hydrogen Ion => NAD + Glycerol 3-phosphate; enzyme: Glycerol-3-phosphate dehydrogenase [NAD(+)], cytoplasmic (Gpd1l)
2. Glycerol 3-phosphate + Erucoyl-CoA => Coenzyme A + LPA(22:1(13Z)/0:0); enzyme: Glycerol-3-phosphate acyltransferase 2, mitochondrial (Gpat2)
3. Transport: LPA(22:1(13Z)/0:0) [Mitochondrial Outer Membrane] => LPA(22:1(13Z)/0:0) [Endoplasmic Reticulum Membrane]
4. LPA(22:1(13Z)/0:0) + Osbondoyl-CoA => Coenzyme A + PA(22:1(13Z)/22:5(4Z,7Z,10Z,13Z,16Z)); enzyme: 1-acylglycerol-3-phosphate O-acyltransferase 1
5. Water + PA(22:1(13Z)/22:5(4Z,7Z,10Z,13Z,16Z)) => DG(22:1(13Z)/22:5(4Z,7Z,10Z,13Z,16Z)/0:0) + Phosphate; enzyme: Lipin 2
6. Osbondoyl-CoA + DG(22:1(13Z)/22:5(4Z,7Z,10Z,13Z,16Z)/0:0) => Coenzyme A + TG(22:1(13Z)/22:5(4Z,7Z,10Z,13Z,16Z)/22:5(4Z,7Z,10Z,13Z,16Z)); enzyme: Diacylglycerol O-acyltransferase (Dgat1)

Linked pathways
Glycolysis via Dihydroxyacetone phosphate

Proteins
Glycerol-3-phosphate dehydrogenase [NAD(+)] (Gpd1l, D3ZAP9); Glycerol-3-phosphate acyltransferase 2, mitochondrial (Gpat2, D3ZI76); 1-acylglycerol-3-phosphate O-acyltransferase 1; Lipin 2; Diacylglycerol O-acyltransferase 1 (Dgat1, Q9ERM3)

Metabolites
Coenzyme A; DG(22:1(13Z)/22:5(4Z,7Z,10Z,13Z,16Z)/0:0); Dihydroxyacetone phosphate; Erucoyl-CoA; Glycerol 3-phosphate; Hydrogen Ion; LPA(22:1(13Z)/0:0); NAD; NADH; Osbondoyl-CoA; PA(22:1(13Z)/22:5(4Z,7Z,10Z,13Z,16Z)); Phosphate; TG(22:1(13Z)/22:5(4Z,7Z,10Z,13Z,16Z)/22:5(4Z,7Z,10Z,13Z,16Z)); Water